KBase model GCF_000196295.1: genome-scale metabolic model of Neisseria lactamica 020-06

The model has 897 reactions, 872 metabolites and 526 genes. Metabolites by compartment: cytosol 810, extracellular space 62.
The model file names no subsystems; reactions are grouped by the subsystem or pathway that their identifiers have in BiGG, VMH, KEGG or MetaCyc, so a group may be only a fragment of its pathway.

Subsystems (reactions, genes):
- Reactions with no subsystem: 202, 158
- Exchange and demand reactions: 64, 0
- Glycerophospholipid metabolism: 58, 11
- Purine metabolism: 34, 27
- Transport: 32, 22
- Fatty acid biosynthesis: 29, 9
- Pyrimidine metabolism: 27, 27
- Transport, Inner Membrane: 22, 13
- Porphyrin and chlorophyll metabolism: 21, 11
- Phenylalanine, tyrosine and tryptophan biosynthesis: 19, 17
- Lipopolysaccharide biosynthesis: 18, 13
- Glycine, serine and threonine metabolism: 17, 18
- Folate biosynthesis: 15, 8
- Glycolysis / Gluconeogenesis: 15, 20
- Arginine and proline metabolism: 15, 10
- Cysteine and methionine metabolism: 14, 9
- Ubiquinone and other terpenoid-quinone biosynthesis: 14, 9
- Terpenoid backbone biosynthesis: 12, 8
- Alanine, aspartate and glutamate metabolism: 12, 12
- Pantothenate and CoA biosynthesis: 11, 7
- Citrate cycle (TCA cycle): 10, 9
- Histidine metabolism: 10, 11
- Pentose phosphate pathway: 10, 10
- Lipopolysaccharide Biosynthesis / Recycling: 10, 0
- Pyruvate metabolism: 9, 9
- Riboflavin metabolism: 9, 6
- Nicotinate and nicotinamide metabolism: 9, 11
- Valine, leucine and isoleucine biosynthesis: 9, 7
- Vitamin B6 metabolism: 8, 7
- One carbon pool by folate: 8, 5
- Lysine biosynthesis: 8, 5
- Peptidoglycan biosynthesis: 7, 4
- Oxidative Phosphorylation: 7, 10
- Streptomycin biosynthesis: 6, 7
- Thiamine metabolism: 6, 5
- Inorganic Ion Transport and Metabolism: 6, 8
- Amino sugar and nucleotide sugar metabolism: 6, 5
- Cofactor and Prosthetic Group Biosynthesis: 5, 5
- Glutathione metabolism: 3, 4
- Carotenoid biosynthesis: 3, 1
- Transport, extracellular: 3, 3
- Starch and sucrose metabolism: 3, 2
- Sulfur metabolism: 3, 3
- Valine, leucine and isoleucine degradation: 3, 1
- Citric Acid Cycle: 3, 5
- Glyoxylate and dicarboxylate metabolism: 3, 3
- Propanoate metabolism: 3, 3
- D-Glutamine and D-glutamate metabolism: 3, 3
- Cysteine Metabolism: 2, 3
- Lipid A-core biosynthesis (E. coli K-12): 2, 2
- Taurine and hypotaurine metabolism: 2, 2
- Inositol phosphate metabolism: 2, 2
- Methane metabolism: 2, 2
- Nitrogen metabolism: 2, 2
- Carbon fixation in photosynthetic organisms: 2, 2
- Butanoate metabolism: 2, 3
- superpathway of chorismate metabolism: 2, 1
- Lysine degradation: 2, 1
- Fructose and mannose metabolism: 2, 2
- Biotin metabolism: 2, 2
- adenosylcobalamin biosynthesis II (aerobic): 2, 1
- D-Alanine metabolism: 2, 1
- beta-Alanine metabolism: 2, 2
- long-chain fatty acid activation: 2, 2
- S-adenosyl-L-methionine cycle I: 1, 1
- Alternate Carbon Metabolism: 1, 1
- superpathway of (Kdo)2-lipid A biosynthesis: 1, 1
- (aminomethyl)phosphonate degradation: 1, 1
- Transport, Vacuolar: 1, 0
- Purine and Pyrimidine Biosynthesis: 1, 1
- Teichoic acid biosynthesis: 1, 1
- superpathway of phospholipid biosynthesis I (bacteria): 1, 2
- Peptidoglycan Metabolism: 1, 1
- Transport, Outer Membrane Porin: 1, 2
- Pentose and glucuronate interconversions: 1, 1
- superoxide radicals degradation: 1, 1
- TCA cycle VII (acetate-producers): 1, 1
- Galactose metabolism: 1, 1
- Oxidoreduction of electron transfer metabolites: 1, 15
- rubber biosynthesis: 1, 1
- heterolactic fermentation: 1, 1
- ATP biosynthesis: 1, 5
- superpathway of methylglyoxal degradation: 1, 2
- ophiobolin F biosynthesis: 1, 1
- aerobic respiration I (cytochrome c): 1, 4
- Quinone Biosynthesis: 1, 1
- Methionine and cysteine metabolism: 1, 1
- Carbon fixation pathways in prokaryotes: 1, 4
- Glycerolipid metabolism: 1, 2
- superpathway of cytosolic glycolysis (plants), pyruvate dehydrogenase and TCA cycle: 1, 3
- Channel-type facilitator: 1, 2
- Nucleotide Metabolism: 1, 1
- superpathway of histidine, purine, and pyrimidine biosynthesis: 1, 1
- Respiration: 1, 2
- pentose phosphate pathway (oxidative branch) I: 1, 1
- Fatty acid activation: 1, 2
- Benzoate degradation: 1, 1
- Phenylalanine metabolism: 1, 2
- L-lysine biosynthesis I: 1, 0
- L-leucine degradation I: 1, 0
- Threonine and Lysine Metabolism: 1, 0
- Valine, leucine, and isoleucine metabolism: 1, 0
- Lipids: 1, 0
- L-isoleucine degradation I: 1, 0
- Fatty acid synthesis: 1, 0

Biomass reaction GramNegativeBiomass auto biomass: 35.5403 H2O + 40.1102 ATP + 0.00309647 NAD + 0.00309647 NADP + 0.00309647 CoA + 0.00309647 FAD + 0.00309647 Pyridoxal phosphate + 0.00309647 S-Adenosyl-L-methionine + 0.219088 L-Glutamate + 0.00309647 Heme + 0.00309647 Mn2+ + 0.50987 Glycine + 0.00309647 Zn2+ + 0.427934 L-Alanine + 0.135407 GTP + 0.285438 L-Lysine + 0.200831 L-Aspartate + 0.00309647 GSH + 0.00309647 Sulfate + 0.246697 L-Arginine + 0.0841036 CTP + 0.219088 L-Glutamine + 0.179456 L-Serine + 0.00309647 TPP + 0.00309647 Cu2+ + 0.127801 L-Methionine + 0.0908319 UTP + 0.00309647 Ca2+ + 0.0472019 L-Tryptophan + 0.154519 L-Phenylalanine + 0.120677 L-Tyrosine + 0.0761465 L-Cysteine + 0.00309647 Tetrahydrofolate + 0.00309647 Cl- + 0.375389 L-Leucine + 0.0152834 dATP + 0.00309647 Putrescine + 0.0792636 L-Histidine + 0.184355 L-Proline + 0.200831 L-Asparagine + 0.00309647 Co2+ + 0.352233 L-Valine + 0.211073 L-Threonine + 0.00309647 Calomide + 0.00309647 10-Formyltetrahydrofolate + 0.00309647 K+ + 0.00309647 Riboflavin + 0.0167572 dGTP + 0.00309647 Mg + 0.00309647 Spermidine + 0.241799 L-Isoleucine + 0.00309647 5-Methyltetrahydrofolate + 0.0167572 dCTP + 0.0152834 TTP + 0.00309647 Siroheme + 0.0250106 Bactoprenyl diphosphate + 0.00309647 Fe2+ + 0.00309647 fe3 + 0.00309647 ACP + 0.00309647 2-Demethylmenaquinone 8 + 0.0250106 core oligosaccharide lipid A + 0.00309647 Menaquinone 8 + 0.010648 phosphatidylethanolamine dioctadecanoyl + 0.010648 Phosphatidylglycerol dioctadecanoyl + 0.00309647 Ubiquinone-8 + 0.0250106 Peptidoglycan polymer (n subunits) + 0.010648 Diisoheptadecanoylphosphatidylethanolamine + 0.010648 Dianteisoheptadecanoylphosphatidylethanolamine + 0.010648 Diisoheptadecanoylphosphatidylglycerol + 0.010648 Dianteisoheptadecanoylphosphatidylglycerol + 0.010648 Stearoylcardiolipin (B. subtilis) + 0.010648 Isoheptadecanoylcardiolipin (B. subtilis) + 0.010648 Anteisoheptadecanoylcardiolipin (B. subtilis) + Protein biosynthesis + DNA replication + RNA transcription => 40 ADP + 39.9969 Phosphate + 0.484599 PPi + 40 H+ + 0.00309647 Dimethylbenzimidazole + 0.00309647 Cobinamide + Biomass + 0.00309647 apo-ACP + 0.0250106 Peptidoglycan polymer (n-1 subunits)